59561.26 (emmamglass/ProbioticsAndWomensHealth), a genome-scale metabolic model of Trueperella bernardiae: subsystems with one or two reactions
The model file names no subsystems; reactions are grouped by the subsystem or pathway that their identifiers have in BiGG, VMH, KEGG or MetaCyc, so a group may be only a fragment of its pathway.
Identifiers like rrs:RoseRS_2559 are KEGG genes, often of other species, which seem to stand in for this genome's matching genes.

1. ALAR, EC 5.1.1.1
   L-Alanine ⇌ D-Alanine  (cytosol)
   Genes: rrs:RoseRS_2559 or kii:KocCE7_03405 or tpyo:X956_03220
2. ALAALAr, EC 6.3.2.4
   ATP + 2 D-Alanine → ADP + Phosphate + H+ + Ala-Ala  (cytosol)
   Genes: tpy:CQ11_03620 or tpy:CQ11_07550
Subsystem: D-Alanine metabolism

1. ATP:molybdopterin adenylyltransferase, EC 2.7.7.75
   Molybdopterin + ATP ⇌ 5'-O-{[({[(5aR,8R,9aR)-2-amino-4-oxo-6-sulfanyl-7-sulfido-3,5,5a,8,9a,10-hexahydro-4H-pyrano[3,2-g]pteridin-8-yl]methoxy}phosphinato)oxy]phosphinato}adenosine + PPi  (cytosol)
   Genes: sat:SYN_02931
2. Adenylyl-Molybdopterin:Molybdate Molybdate Transferase (Amp-Forming), EC 2.10.1.1
   Molybdate + 5'-O-{[({[(5aR,8R,9aR)-2-amino-4-oxo-6-sulfanyl-7-sulfido-3,5,5a,8,9a,10-hexahydro-4H-pyrano[3,2-g]pteridin-8-yl]methoxy}phosphinato)oxy]phosphinato}adenosine + H+ ⇌ Mo-molybdopterin + H2O + AMP  (cytosol)
   Genes: tpy:CQ11_08280 or iva:Isova_2221 or tpy:CQ11_06245 or rhs:A3Q41_03419 or aai:AARI_04680 or lxl:KDY119_02433
Subsystem: molybdenum cofactor biosynthesis

1. Pyruvate Dehydrogenase, EC 1.2.1.-, 1.2.1.M10, 1.2.4.1
   NAD + CoA + Pyruvate ⇌ NADH + Acetyl-CoA + CO2  (cytosol)
   Genes: tpy:CQ11_01250 or mac:MA_1652 or tpy:CQ11_01140
Subsystem: pyruvate fermentation to acetate and lactate I

1. Acetyl-Coa:Phosphate Acetyltransferase, EC 2.3.1.8
   Phosphate + Acetyl-CoA ⇌ Acetylphosphate + CoA  (cytosol)
   Genes: tpy:CQ11_04360
2. Acetate Kinase (Ec:2.7.2.1), EC 2.7.2.15
   ATP + Acetate ⇌ ADP + Acetylphosphate  (cytosol)
   Genes: tpy:CQ11_04365
Subsystem: Taurine and hypotaurine metabolism

1. 2-Oxoglutarate dehydrogenase complex, EC 1.2.1.M9, 1.2.4.2, 1.8.1.4
   2-Oxoglutarate + NAD + CoA ⇌ Succinyl-CoA + NADH + CO2  (cytosol)
   Genes: mac:MA_1652 or tpyo:X956_08065 or tpy:CQ11_01145 or tpy:CQ11_01140
Subsystem: superpathway of cytosolic glycolysis (plants), pyruvate dehydrogenase and TCA cycle

1. N-Acetyl-D-galactosaminyl-(N-acetylneuraminyl)-D-galactosyl-D- glucosylceramide N-acetylhexosaminohydrolase, EC 3.2.1.52
   GM2 + H2O ⇌ N-Acetyl-beta-D-galactosamine + GM3  (cytosol)
   Genes: agy:ATC03_06025 or tpyo:X956_07735 or gdj:Gdia_1396 or avu:BK816_07350
Subsystem: Glycosphingolipid biosynthesis - ganglio series

1. FMNH2:NAD+ oxidoreductase, EC 1.5.1.-, 1.5.1.29, 1.5.1.39
   FMNH2 + NAD ⇌ FMN + NADH + H+  (cytosol)
   Genes: lde:LDBND_1905
2. FMN reductase, EC 1.5.1.-, 1.5.1.29, 1.5.1.38
   NADPH + FMN + H+ ⇌ NADP + FMNH2  (cytosol)
   Genes: strs:SSAL8618_04970 or tpyo:X956_07690
Subsystem: Butirosin and neomycin biosynthesis

1. 1-deoxy-1-imino-D-erythrose 4-phosphate synthase, EC 2.2.1.1
   Aminofructose 6-phosphate + ribose-5-phosphate ⇌ Iminoerythrose 4-phosphate + Sedoheptulose7-phosphate  (cytosol)
   Genes: tpyo:X956_05505 or apv:Apar_0129
Subsystem: Biosynthesis of ansamycins

1. Transketolase, Putative, EC 2.2.1.1
   D-fructose-6-phosphate + Glyceraldehyde3-phosphate ⇌ D-Erythrose4-phosphate + D-Xylulose5-phosphate  (cytosol)
   Genes: tpyo:X956_05505 or apv:Apar_0129
2. Sedoheptulose 1,7-Bisphosphate D-Glyceraldehyde-3-Phosphate-Lyase, EC 4.1.2.-, 4.1.2.13
   Glycerone-phosphate + D-Erythrose4-phosphate ⇌ Sedoheptulose 1,7-bisphosphate  (cytosol)
   Genes: tpy:CQ11_08795
Subsystem: Carbon fixation in photosynthetic organisms

1. 4-Hydroxyacetophenone Monooxygenase, EC 1.14.13.84
   4'-Hydroxyacetophenone + NADPH + O2 → 4-Hydroxyphenylacetate + H2O + NADP  (cytosol)
   Genes: mthn:4412656_00667
Subsystem: Bisphenol degradation

1. Acrylamidase, EC 3.5.1.4
   Acrylamide + H2O → Acrylate + NH3  (cytosol)
   Genes: lagg:B0E33_10030 or vei:Veis_0353
Subsystem: Styrene degradation

1. Cis-4,5-Dihydroxycyclohexa-1(6),2-Diene-1,2-Dicarboxylate:Nad+ Oxidoreductase, EC 1.3.1.64
   Phthalate-4,5-cis-dihydrodiol + NAD → 4,5-Dihydroxyphthalate + NADH + H+  (cytosol)
   Genes: mgi:Mflv_0624
Subsystem: Polycyclic aromatic hydrocarbon degradation

1. 3-Ketolactose Hydrolase, EC 3.2.1.23
   3-Ketolactose + H2O ⇌ beta-D-Glucose + 3-Keto-beta-D-galactose  (cytosol)
   Genes: alus:STSP2_02529
Subsystem: lactose degradation II

1. R06099, EC 3.2.1.23
   LacCer + H2O ⇌ alpha-D-Galactose + Glucocerebroside  (cytosol)
   Genes: alus:STSP2_02529
2. Acylneuraminyl hydrolase, EC 3.2.1.18
   Cerebroside + 5-acetamido-3,5-dideoxy-D-glycero-beta-D-galacto-non-2-ulopyranosonate ⇌ GM4 + H2O  (cytosol)
   Genes: tbw:NCTC13354_01304 or tbw:NCTC13354_01448
Subsystem: Sphingolipid metabolism

1. Butanoyl-CoA:oxygen 2-oxidoreductase, EC 1.3.3.6, 1.3.8.1, 1.3.99.-
   Butyryl-CoA + FAD ⇌ Crotonyl-CoA + FADH2  (cytosol)
   Genes: fnu:FN1424
2. Probable Enoyl-Coa Hydratase/Isomerase, EC 4.2.1.-, 4.2.1.17, 4.2.1.55
   H2O + Crotonyl-CoA ⇌ (S)-3-Hydroxybutyryl-CoA  (cytosol)
   Genes: dex:HWD60_13890
Subsystem: Fatty Acid Degradation

1. Acyl-Coa Oxidase, EC 1.3.3.6
   Hexanoyl-CoA + O2 → (2E)-Hexenoyl-CoA + H2O2  (cytosol)
   Genes: fnu:FN1424
Subsystem: fatty acid beta-oxidation II (peroxisome)

1. Propionate--Coa Ligase, EC 6.2.1.1, 6.2.1.17
   ATP + CoA + Propionate → PPi + AMP + H+ + Propionyl-CoA  (cytosol)
   Genes: tos:Theos_1269
Subsystem: beta-alanine biosynthesis II

1. Phosphoenolpyruvate:glycerone phosphotransferase, EC 2.7.1.121
   Phosphoenolpyruvate + Glycerone → Pyruvate + Glycerone-phosphate  (cytosol)
   Genes: rle:RL1751 or tpy:CQ11_09760 or tpro:Ga0080559_TMP3676 or tpy:CQ11_09755 or lne:FZC33_06400 or parr:EOJ32_14045
Subsystem: glycerol degradation V

1. Udp-N-Acetyl-D-Glucosamine:Undecaprenyl-Phosphate N-Acetyl-D-Glucosamine Phosphotransferase, EC 2.7.8.33
   UDP-N-acetylglucosamine + Undecaprenylphosphate ⇌ Undecaprenyl diphospho N-acetyl-glucosamine + UMP  (cytosol)
   Genes: tfu:Tfu_2028 or gme:Gmet_2161 or bun:Bun01g_12450 or gur:Gura_3046 or tpy:CQ11_10305
Subsystem: enterobacterial common antigen biosynthesis

1. Glu-Trna(Gln):L-Glutamine Amido-Ligase(Adp-Forming), EC 6.3.5.7
   Glu-tRNA(Gln) + H2O + ATP + L-Glutamine ⇌ Gln-tRNA(Gln) + ADP + Phosphate + L-Glutamate + H+  (cytosol)
   Genes: tpy:CQ11_10695 or tpy:CQ11_10690 or tpy:CQ11_10685
2. Asp-tRNA(Asn):L-glutamine amido-ligase (ADP-forming), EC 6.3.5.6
   Asn-tRNA(Asn) + ADP + Phosphate + L-Glutamate + 2 H+ ⇌ Asp-tRNA(Asn) + H2O + ATP + L-Glutamine  (cytosol)
   Genes: tpy:CQ11_10695 or tpy:CQ11_10690 or tpy:CQ11_10685
Subsystem: Aminoacyl-tRNA biosynthesis

1. R07385, EC 3.1.4.4
   Plasmenylethanolamine + H2O ⇌ Aminoethanol + 2-Acyl-1-(1-alkenyl)-sn-glycero-3-phosphate + H+  (cytosol)
   Genes: fsi:Flexsi_0525
Subsystem: Ether lipid metabolism

1. Cephalosporin-C acetylhdrolase, EC 3.1.1.41
   Cephalosporin C + H2O ⇌ Deacetylcephalosporin C + Acetate + H+  (cytosol)
   Genes: mcw:A8L33_06925
2. Penicillin amidohydrolase, EC 3.5.1.11
   Penam + H2O ⇌ 6-Aminopenicillanate + Carboxylic acid  (cytosol)
   Genes: psuu:Psuf_084930
Subsystem: Penicillin and cephalosporin biosynthesis

1. Itaconate--CoA ligase (ADP-forming), EC 6.2.1.5
   Itaconate + ATP + CoA ⇌ Itaconyl-CoA + ADP + Phosphate  (cytosol)
   Genes: tpy:CQ11_04280 or tpyo:X956_03515
Subsystem: C5-Branched dibasic acid metabolism

1. octanoyl-[acp]:protein N6-octanoyltransferase, EC 2.3.1.181
   Apoprotein + Octanoyl-ACP ⇌ Protein N6-(octanoyl)lysine + ACP + H+  (cytosol)
   Genes: tpyo:X956_02435
Subsystem: Lipoic acid metabolism

1. GDPmannose:dolichyl-phosphate O-beta-D-mannosyltransferase, EC 2.4.1.83
   Dolichyl phosphate + H+ + GDP-mannose ⇌ Dolichyl phosphate D-mannose + GDP  (cytosol)
   Genes: hals:D7D81_14135 or rhm:B5V46_19250 or ges:VT84_36270 or tbw:NCTC13354_00103
Subsystem: N-Glycan biosynthesis

1. R09354
   Plicamycin → 4'-keto-mithramycin + 2 H+  (cytosol)
   Genes: ag:CAK50787
Subsystem: Biosynthesis of type II polyketide products

1. S-Adenosyl-L-Methionine:Caffeoyl-Coa 3-O-Methyltransferase, EC 2.1.1.104
   5-Hydroxyferuloyl-CoA + S-Adenosyl-L-methionine ⇌ Sinapoyl-CoA + S-Adenosyl-homocysteine + H+  (cytosol)
   Genes: aac:Aaci_0664
Subsystem: Phenylpropanoid biosynthesis

1. Dtdp-3-Amino-3,4,6-Trideoxy-D-Glucose:2-Oxoglutarate Aminotransferase, EC 2.6.1.-
   dTDP-3-oxo-4,6-dideoxy-D-glucose + L-Glutamate ⇌ dTDP-3-amino-3,4,6-trideoxy-D-glucose + 2-Oxoglutarate  (cytosol)
   Genes: plat:C6W10_35925
Subsystem: Polyketide sugar unit biosynthesis

1. Atech2, EC 4.2.1.119, 4.2.1.17, 4.2.1.55
   3-Hydroxybutanoyl-CoA ⇌ H2O + Crotonyl-CoA  (cytosol)
   Genes: dex:HWD60_13890
Subsystem: unsaturated, even numbered fatty acid beta-oxidation

1. epsilon-Caprolactone lactonohydrolase, EC 3.1.1.-, 3.1.1.17
   2-Oxepanone + H2O → 6-Hydroxyhexanoate + H+  (cytosol)
   Genes: rbm:TEF_13045
2. dicarboxylate acyl-coa dehydrogenase (c6:0), EC 1.3.99.-
   FADH2 + 5-Carboxy-2-pentenoyl-CoA → Adipyl-CoA + FAD  (cytosol)
   Genes: gmc:GY4MC1_2259
Subsystem: Caprolactam degradation

1. O3-Acetyl-L-serine acetate-lyase (adding hydrogen sulfide), EC 2.5.1.47
   O-Acetyl-L-serine + Selenide ⇌ Selenocysteine + Acetate  (cytosol)
   Genes: tpyo:X956_07320
Subsystem: superpathway of seleno-compound metabolism

1. L-Idonate:NADP oxidoreductase, EC 1.1.1.128, 1.1.1.264
   L-Idonate + NADP ⇌ 5-Dehydrogluconate + NADPH + H+  (cytosol)
   Genes: aab:A4R43_02400
Subsystem: L-idonate degradation

1. rxn07573, EC 1.1.1.-
   3-Oxostearoyl-CoA + NADPH + H+ ⇌ 3-Hydroxystearoyl-CoA + NADP  (cytosol)
   Genes: nsl:BOX37_11555
Subsystem: Biosynthesis of unsaturated fatty acids

1. Atp:3'-Dephospho-Coa 5-Triphosphoribosyltransferase, EC 2.4.2.52, 2.7.8.25
   ATP + Dephospho-CoA ⇌ 2'-(5''-triphosphoribosyl)-3'-dephospho-CoA + Adenine  (cytosol)
   Genes: auh:AWM75_07060
Subsystem: citrate lyase activation

1. RXN-8926
   Isobutyryl-CoA + 3 H2O + H+ + 2 Malonyl-acyl-carrierprotein- ⇌ (E)-8-methyl-6-nonenoate + 4 O2 + CoA + 2 ACP  (cytosol)
2. rxn41088_c
   9 NADPH + 8 H+ + Isobutyryl-CoA + 2 Malonyl-acyl-carrierprotein- ⇌ 5 H2O + 9 NADP + CoA + 2 ACP + (E)-8-methyl-6-nonenoate  (cytosol)
Subsystem: capsaicin biosynthesis

1. RXN-9458.ce
   2 Fe2+ [extracellular] ⇌ 2 Fe2+ [cytosol]
Subsystem: iron reduction and absorption

1. nitrate transport in via nitrite antiport
   Nitrate [extracellular] + Nitrite [extracellular] ⇌ Nitrate [cytosol] + Nitrite [cytosol]
Subsystem: nitrate reduction I (denitrification)

1. Sucrose-Udp Glucosyltransferase, EC 2.4.1.13
   UDP-glucose + FRUCTOSE ⇌ UDP + Sucrose  (cytosol)
Subsystem: sucrose degradation II (sucrose synthase)

1. L-Aspartate-4-Semialdehyde Hydro-Lyase (Adding Pyruvate And Cyclizing), EC 4.2.1.52
   Pyruvate + L-Aspartate4-semialdehyde → Dihydrodipicolinate + 2 H2O + H+  (cytosol)
Subsystem: L-lysine biosynthesis I

1. R09996
   2 NO ⇌ O2 + N2  (cytosol)
Subsystem: nitrite-dependent anaerobic methane oxidation

1. D-glucose transport in via proton symport
   D-Glucose [extracellular] + H+ [extracellular] ⇌ D-Glucose [cytosol] + H+ [cytosol]
Subsystem: 1,3-propanediol biosynthesis (engineered)